Biotin metabolism in Yarrowia lipolytica
Subsystem of iYali_411 (rhto-GEM), a genome-scale metabolic model of Yarrowia lipolytica. It holds 11 reactions and 12 genes.

1. acetyl-CoA carboxylase, reaction, EC 6.3.4.14
   acetyl-CoA + ATP + bicarbonate => ADP + H+ + malonyl-CoA + phosphate  (cytoplasm)
   Genes: YALI0E30591g and YALI0C11407g
   KEGG R00742
   Note: Reaction included due to orthology and bidirectional BLAST with S. cerevisiae gene, added by getModelFromHomology

2. adenosylmethionine-8-amino-7-oxononanoate transaminase, EC 2.6.1.62
   S-adenosyl-L-methionine + 8-amino-7-oxononanoate <=> 7,8-diaminononanoate + S-adenosyl-4-methylthio-2-oxobutanoate  (cytoplasm)
   Genes: YALI0A08734g or YALI0C05709g
   KEGG R03231
   Note: Reaction curated in iYali4.0

3. dethiobiotin synthase, EC 6.3.3.3
   ATP + CO2 + 7,8-diaminononanoate <=> ADP + dethiobiotin + 3 H+ + phosphate  (cytoplasm)
   Genes: YALIUNK1
   KEGG R03182
   Note: Reaction curated in iYali4.0

4. biotin synthase, EC 2.8.1.6
   dethiobiotin + polysulphur <=> biotin + 2 H+  (cytoplasm)
   Genes: YALI0D15400g
   Note: Reaction included due to orthology and bidirectional BLAST with S. cerevisiae gene, added by getModelFromHomology

5. biotin-[acetyl-CoA-carboxylase] ligase, EC 6.3.4.-, 6.3.4.10, 6.3.4.11, 6.3.4.15, 6.3.4.9
   ATP + biotin + H+ => biotinyl-5'-AMP + diphosphate  (cytoplasm)
   Genes: YALI0E30591g
   Evidence: PMID 9688262
   KEGG R01074
   Note: Reaction included due to orthology and bidirectional BLAST with S. cerevisiae gene, added by getModelFromHomology

6. B-ketoacyl-ACP synthase (acetoacetyl-ACP), EC 2.3.1.41
   acetyl-ACP + carboxyacetyl-ACP + H+ => CO2 + ACP1 + acetoacetyl-ACP  (mitochondrion)
   Genes: (YALI0F30679g and YALI0D14850g) or (YALI0F30679g and YALI0D24629g)
   Evidence: PMID 8412701
   Note: Reaction included due to orthology and bidirectional BLAST with S. cerevisiae gene, added by getModelFromHomology, manual curated grRules

7. 3-oxoacyl-ACP reductase (3-hydroxybutanoyl-ACP), EC 1.1.1.100
   H+ + NADPH + acetoacetyl-ACP => NADP(+) + 3-hydroxybutanoyl-ACP  (mitochondrion)
   Genes: YALI0C19965g or YALI0D05929g or YALI0F29975g
   Evidence: PMID 9388293
   Note: Reaction included due to orthology with S. cerevisiae gene, added by getModelFromHomology

8. B-ketoacyl-ACP synthase (3-oxo-hexanoyl-ACP), EC 2.3.1.41
   carboxyacetyl-ACP + H+ + butanoyl-ACP => CO2 + ACP1 + 3-oxo-hexanoyl-ACP  (mitochondrion)
   Genes: (YALI0F30679g and YALI0D14850g) or (YALI0F30679g and YALI0D24629g)
   Evidence: PMID 8412701
   Note: Reaction included due to orthology and bidirectional BLAST with S. cerevisiae gene, added by getModelFromHomology, manual curated grRules

9. 3-oxoacyl-ACP reductase (3-hydroxyhexanoyl-ACP), EC 1.1.1.100
   H+ + NADPH + 3-oxo-hexanoyl-ACP => NADP(+) + 3-hydroxyhexanoyl-ACP  (mitochondrion)
   Genes: YALI0C19965g or YALI0D05929g or YALI0F29975g
   Evidence: PMID 9388293
   Note: Reaction included due to orthology with S. cerevisiae gene, added by getModelFromHomology

10. B-ketoacyl-ACP synthase (3-oxo-octanoyl-ACP), EC 2.3.1.41
   carboxyacetyl-ACP + H+ + hexanoyl-ACP => CO2 + ACP1 + 3-oxo-octanoyl-ACP  (mitochondrion)
   Genes: (YALI0F30679g and YALI0D14850g) or (YALI0F30679g and YALI0D24629g)
   Evidence: PMID 8412701
   Note: Reaction included due to orthology and bidirectional BLAST with S. cerevisiae gene, added by getModelFromHomology, manual curated grRules

11. 3-oxoacyl-ACP reductase (3-hydroxyoctanoyl-ACP), EC 1.1.1.100
   H+ + NADPH + 3-oxo-octanoyl-ACP => NADP(+) + 3-hydroxyoctanoyl-ACP  (mitochondrion)
   Genes: YALI0C19965g or YALI0D05929g or YALI0F29975g
   Evidence: PMID 9388293
   Note: Reaction included due to orthology with S. cerevisiae gene, added by getModelFromHomology